AGORA 1.03 Enterobacter hormaechei YT2: Fatty acid synthesis
Organism: Enterobacter hormaechei YT2
145 reactions and 13 genes.

- (R)-3-hydroxy-cis-dodec-5-enoyl-[acyl-carrier protein] -> H2O + trans-3-cis-5-dodecenoyl-[acyl-carrier protein] in the cytosol. 3-hydroxyacyl-[acyl-carrier-protein] dehydratase (n-C12:1) (EC 4.2.1.61), no gene assigned.
- H+ + NADH + trans-3-cis-5-dodecenoyl-[acyl-carrier protein] -> cis-dodec-5-enoyl-[acyl-carrier protein] (n-C12:1) + NAD+ in the cytosol. enoyl-[acyl-carrier-protein] reductase (NADH) (n-C12:1) (EC 1.3.1.9), no gene assigned.
- cis-dodec-5-enoyl-[acyl-carrier protein] (n-C12:1) + H+ + Malonyl-[acyl-carrier protein] -> 3-oxo-cis-myristol-7-eoyl-[acyl-carrier protein] + acyl carrier protein + CO2 in the cytosol. 3-oxoacyl-[acyl-carrier-protein] synthase (n-C14:1) (EC 2.3.1.41), no gene assigned.
- acyl carrier protein + ATP + laurate -> AMP + Dodecanoyl-ACP (n-C12:0ACP) + Diphosphate in the cytosol. acyl-[acyl-carrier-protein] synthetase  (n-C12:0) (EC 6.2.1.), no gene assigned.
- Dodecanoyl-ACP (n-C12:0ACP) + H+ + Malonyl-[acyl-carrier protein] -> 3-Oxotetradecanoyl-[acyl-carrier protein] + acyl carrier protein + CO2 in the cytosol. 3-oxoacyl-[acyl-carrier-protein] synthase (n-C14:0) (EC 2.3.1.86), encoded by ((g.25881.CDS.3131) and (g.25881.CDS.3088)) or ((g.25881.CDS.358)).
- 3-Oxotetradecanoyl-[acyl-carrier protein] + H+ + NADPH <-> (R)-3-Hydroxytetradecanoyl-[acyl-carrier protein] + NADP+ in the cytosol. 3-oxoacyl-[acyl-carrier-protein] reductase (n-C14:0) (EC 1.1.1.100, 2.3.1.-, 2.3.1.85), encoded by g.25881.CDS.1307 or g.25881.CDS.3316 or g.25881.CDS.543 or g.25881.CDS.638.
- (R)-3-Hydroxytetradecanoyl-[acyl-carrier protein] -> H2O + trans-Tetradec-2-enoyl-[acyl-carrier protein] in the cytosol. 3-hydroxyacyl-[acyl-carrier-protein] dehydratase (n-C14:0) (EC 2.3.1.-, 2.3.1.85, 2.3.1.86), encoded by g.25881.CDS.3206.
- H+ + NADH + trans-Tetradec-2-enoyl-[acyl-carrier protein] -> Myristoyl-ACP (n-C14:0ACP) + NAD+ in the cytosol. enoyl-[acyl-carrier-protein] reductase (NADH) (n-C14:0) (EC 2.3.1.-), encoded by g.25881.CDS.1823.
- H+ + Malonyl-[acyl-carrier protein] + Myristoyl-ACP (n-C14:0ACP) -> 3-Oxohexadecanoyl-[acyl-carrier protein] + acyl carrier protein + CO2 in the cytosol. 3-oxoacyl-[acyl-carrier-protein] synthase (n-C16:0) (EC 2.3.1.86), encoded by ((g.25881.CDS.3088) and (g.25881.CDS.3131)) or ((g.25881.CDS.358)).
- 3-Oxohexadecanoyl-[acyl-carrier protein] + H+ + NADPH <-> R-3-hydroxypalmitoyl-[acyl-carrier protein] + NADP+ in the cytosol. 3-oxoacyl-[acyl-carrier-protein] reductase (n-C16:0) (EC 1.1.1.100, 2.3.1.-, 2.3.1.85), encoded by g.25881.CDS.543 or g.25881.CDS.3316 or g.25881.CDS.638 or g.25881.CDS.1307.
- R-3-hydroxypalmitoyl-[acyl-carrier protein] -> H2O + trans-Hexadec-2-enoyl-[acyl-carrier protein] in the cytosol. 3-hydroxyacyl-[acyl-carrier-protein] dehydratase (n-C16:0) (EC 2.3.1.-, 2.3.1.85, 2.3.1.86), encoded by g.25881.CDS.3206.
- H+ + NADH + trans-Hexadec-2-enoyl-[acyl-carrier protein] -> NAD+ + Palmitoyl-ACP (n-C16:0ACP) in the cytosol. enoyl-[acyl-carrier-protein] reductase (NADH) (n-C16:0) (EC 1.3.1.9), encoded by g.25881.CDS.1823.
- H+ + Malonyl-[acyl-carrier protein] + Palmitoyl-ACP (n-C16:0ACP) -> 3-Oxooctadecanoyl-[acyl-carrier protein] + acyl carrier protein + CO2 in the cytosol. 3-oxoacyl-[acyl-carrier-protein] synthase (n-C18:0) (EC 2.3.1.41), encoded by (g.25881.CDS.3088) and (g.25881.CDS.3131).
- 3-Oxooctadecanoyl-[acyl-carrier protein] + H+ + NADPH <-> (R)-3-Hydroxyoctadecanoyl-[acyl-carrier protein] + NADP+ in the cytosol. 3-oxoacyl-[acyl-carrier-protein] reductase (n-C18:0) (EC 1.1.1.100), encoded by g.25881.CDS.638 or g.25881.CDS.543 or g.25881.CDS.3316 or g.25881.CDS.1307.
- (R)-3-Hydroxyoctadecanoyl-[acyl-carrier protein] -> H2O + trans-octadec-2-enoyl-[acyl-carrier protein] in the cytosol. 3-hydroxyacyl-[acyl-carrier-protein] dehydratase (n-C18:0) (EC 2.3.1.-, 4.2.1.-, 4.2.1.61), no gene assigned.
- H+ + NADH + trans-octadec-2-enoyl-[acyl-carrier protein] -> NAD+ + Octadecanoyl-ACP (n-C18:0ACP) in the cytosol. enoyl-[acyl-carrier-protein] reductase (NADH) (n-C18:0) (EC 1.3.1.9), encoded by g.25881.CDS.1823.
- 2 H+ + Malonyl-[acyl-carrier protein] + Myristoyl-ACP (n-C14:0ACP) + NADPH -> R-3-hydroxypalmitoyl-[acyl-carrier protein] + acyl carrier protein + CO2 + NADP+ in the cytosol. 3-hydroxy-palmetoyl-ACP synthesis, no gene assigned.
- (R)-3-hydroxy-cis-myristol-7-eoyl-[acyl-carrier protein] -> H2O + trans-3-cis-7-myristoleoyl-[acyl-carrier protein] in the cytosol. 3-hydroxyacyl-[acyl-carrier-protein] dehydratase (n-C14:1) (EC 4.2.1.61), no gene assigned.
- H+ + NADH + trans-3-cis-7-myristoleoyl-[acyl-carrier protein] -> NAD+ + cis-tetradec-7-enoyl-[acyl-carrier protein] (n-C14:1) in the cytosol. enoyl-[acyl-carrier-protein] reductase (NADH) (n-C14:1) (EC 1.3.1.9), no gene assigned.
- H+ + Malonyl-[acyl-carrier protein] + cis-tetradec-7-enoyl-[acyl-carrier protein] (n-C14:1) -> 3-oxo-cis-palm-9-eoyl-[acyl-carrier protein] + acyl carrier protein + CO2 in the cytosol. 3-oxoacyl-[acyl-carrier-protein] synthase (n-C16:1) (EC 2.3.1.41), no gene assigned.
- (R)-3-hydroxy-cis-palm-9-eoyl-[acyl-carrier protein] -> H2O + trans-3-cis-9-palmitoleoyl-[acyl-carrier protein] in the cytosol. 3-hydroxyacyl-[acyl-carrier-protein] dehydratase (n-C16:1) (EC 4.2.1.61), no gene assigned.
- H+ + NADH + trans-3-cis-9-palmitoleoyl-[acyl-carrier protein] -> cis-hexadec-9-enoyl-[acyl-carrier protein] (n-C16:1) + NAD+ in the cytosol. enoyl-[acyl-carrier-protein] reductase (NADH) (n-C16:1) (EC 1.3.1.9), no gene assigned.
- H+ + cis-hexadec-9-enoyl-[acyl-carrier protein] (n-C16:1) + Malonyl-[acyl-carrier protein] -> 3-oxo-cis-vacc-11-enoyl-[acyl-carrier protein] + acyl carrier protein + CO2 in the cytosol. 3-oxoacyl-[acyl-carrier-protein] synthase (n-C18:1) (EC 2.3.1.179), no gene assigned.
- (R)-3-hydroxy-cis-vacc-11-enoyl-[acyl-carrier protein] -> H2O + trans-3-cis-11-vacceoyl-[acyl-carrier protein] in the cytosol. 3-hydroxyacyl-[acyl-carrier-protein] dehydratase (n-C18:1) (EC 4.2.1.61), no gene assigned.
- H+ + NADH + trans-3-cis-11-vacceoyl-[acyl-carrier protein] -> NAD+ + cis-octadec-11-enoyl-[acyl-carrier protein] (n-C18:1) in the cytosol. enoyl-[acyl-carrier-protein] reductase (NADH) (n-C18:1) (EC 1.3.1.9), no gene assigned.
- cis-dec-3-enoyl-[acyl-carrier protein] (n-C10:1) + H+ + Malonyl-[acyl-carrier protein] -> 3-oxo-cis-dodec-5-enoyl-[acyl-carrier protein] + acyl carrier protein + CO2 in the cytosol. 3-oxoacyl-[acyl-carrier-protein] synthase (n-C12:1) (EC 2.3.1.41), no gene assigned.
- 2-methylpropionyl-ACP,isobutyryl-ACP + H+ + Malonyl-[acyl-carrier protein] -> 4-methyl-3-oxo-pentanoyl-ACP + acyl carrier protein + CO2 in the cytosol. 2-methylpropionyl-ACPmalonyl-[acyl-carrier-protein] C-acyltransferase (decarboxylating), encoded by (g.25881.CDS.3088) and (g.25881.CDS.3131).
- 4-methyl-3-oxo-pentanoyl-ACP + H+ + NADPH <-> 4-methyl-3-hydroxy-pentanoyl-ACP + NADP+ in the cytosol. 4-methyl-3-oxo-pentanoyl-ACPNADP+ oxidoreductase, encoded by g.25881.CDS.543 or g.25881.CDS.3316 or g.25881.CDS.638 or g.25881.CDS.1307.
- 3-methylbutanoyl-ACP,isovaleryl-ACP + H+ + Malonyl-[acyl-carrier protein] -> 5-methyl-3-oxo-hexanoyl-ACP + acyl carrier protein + CO2 in the cytosol. 3-methylbutanoyl-ACPmalonyl-[acyl-carrier-protein] C-acyltransferase (decarboxylating), encoded by (g.25881.CDS.3131) and (g.25881.CDS.3088).
- 5-methyl-3-oxo-hexanoyl-ACP + H+ + NADPH <-> 5-methyl-3-hydroxy-hexanoyl-ACP + NADP+ in the cytosol. 5-methyl-3-oxo-hexanoyl-ACPNADP+ oxidoreductase, encoded by g.25881.CDS.1307 or g.25881.CDS.638 or g.25881.CDS.543 or g.25881.CDS.3316.
- 5-methyl-3-hydroxy-hexanoyl-ACP -> 5-methyl-trans-hex-2-enoyl-ACP + H2O in the cytosol. 5-methyl-3-hydroxy-hexanoyl-ACP hydro-lyase, encoded by unknown gene.
- 5-methyl-trans-hex-2-enoyl-ACP + H+ + NADH -> 5-methyl-hexanoyl-ACP + NAD+ in the cytosol. 5-methyl-trans-hex-2-enoyl-ACPNAD+ oxidoreductase (A-specific), encoded by g.25881.CDS.1823.
- 5-methyl-hexanoyl-ACP + H+ + Malonyl-[acyl-carrier protein] -> 7-methyl-3-oxo-octanoyl-ACP + acyl carrier protein + CO2 in the cytosol. 5-methyl-hexanoyl-ACPmalonyl-[acyl-carrier-protein] C-acyltransferase (decarboxylating), encoded by (g.25881.CDS.3088) and (g.25881.CDS.3131).
- 7-methyl-3-oxo-octanoyl-ACP + H+ + NADPH <-> 7-methyl-3-hydroxy-octanoyl-ACP + NADP+ in the cytosol. 7-methyl-3-oxo-octanoyl-ACPNADP+ oxidoreductase, encoded by g.25881.CDS.1307 or g.25881.CDS.543 or g.25881.CDS.638 or g.25881.CDS.3316.
- 7-methyl-3-hydroxy-octanoyl-ACP -> 7-methyl-trans-oct-2-enoyl-ACP + H2O in the cytosol. 7-methyl-3-hydroxy-octanoyl-ACP hydro-lyase, encoded by unknown gene.
- 7-methyl-trans-oct-2-enoyl-ACP + H+ + NADH -> 7-methyl-octanoyl-ACP + NAD+ in the cytosol. 7-methyl-trans-oct-2-enoyl-ACPNAD+ oxidoreductase (A-specific), encoded by g.25881.CDS.1823.
- 7-methyl-octanoyl-ACP + H+ + Malonyl-[acyl-carrier protein] -> 9-methyl-3-oxo-decanoyl-ACP + acyl carrier protein + CO2 in the cytosol. 7-methyl-octanoyl-ACPmalonyl-[acyl-carrier-protein] C-acyltransferase (decarboxylating), encoded by (g.25881.CDS.3088) and (g.25881.CDS.3131).
- 9-methyl-3-oxo-decanoyl-ACP + H+ + NADPH <-> 9-methyl-3-hydroxy-decanoyl-ACP + NADP+ in the cytosol. 9-methyl-3-oxo-decanoyl-ACPNADP+ oxidoreductase, encoded by g.25881.CDS.543 or g.25881.CDS.3316 or g.25881.CDS.638 or g.25881.CDS.1307.
- 9-methyl-3-hydroxy-decanoyl-ACP -> 9-methyl-trans-dec-2-enoyl-ACP + H2O in the cytosol. 9-methyl-3-hydroxy-decanoyl-ACP hydro-lyase, encoded by unknown gene.
- 9-methyl-trans-dec-2-enoyl-ACP + H+ + NADH -> 9-methyl-decanoyl-ACP + NAD+ in the cytosol. 9-methyl-trans-dec-2-enoyl-ACPNAD+ oxidoreductase (A-specific), encoded by g.25881.CDS.1823.
- 9-methyl-decanoyl-ACP + H+ + Malonyl-[acyl-carrier protein] -> 11-methyl-3-oxo-dodecanoyl-ACP + acyl carrier protein + CO2 in the cytosol. 9-methyl-decanoyl-ACPmalonyl-[acyl-carrier-protein] C-acyltransferase (decarboxylating), encoded by (g.25881.CDS.3131) and (g.25881.CDS.3088).
- 11-methyl-3-oxo-dodecanoyl-ACP + H+ + NADPH <-> 11-methyl-3-hydroxy-dodecanoyl-ACP + NADP+ in the cytosol. 11-methyl-3-oxo-dodecanoyl-ACPNADP+ oxidoreductase, encoded by g.25881.CDS.1307 or g.25881.CDS.3316 or g.25881.CDS.543 or g.25881.CDS.638.
- 11-methyl-3-hydroxy-dodecanoyl-ACP -> 11-methyl-trans-dodec-2-enoyl-ACP + H2O in the cytosol. 11-methyl-3-hydroxy-dodecanoyl-ACP hydro-lyase, encoded by unknown gene.
- 11-methyl-trans-dodec-2-enoyl-ACP + H+ + NADH -> 11-methyl-dodecanoyl-ACP + NAD+ in the cytosol. 11-methyl-trans-dodec-2-enoyl-ACPNAD+ oxidoreductase (A-specific), encoded by g.25881.CDS.1823.
- 11-methyl-dodecanoyl-ACP + H+ + Malonyl-[acyl-carrier protein] -> 13-methyl-3-oxo-tetra-decanoyl-ACP + acyl carrier protein + CO2 in the cytosol. 11-methyl-dodecanoyl-ACPmalonyl-[acyl-carrier-protein] C-acyltransferase (decarboxylating), encoded by (g.25881.CDS.3131) and (g.25881.CDS.3088).
- 13-methyl-3-oxo-tetra-decanoyl-ACP + H+ + NADPH <-> 13-methyl-3-hydroxy-tetra-decanoyl-ACP + NADP+ in the cytosol. 13-methyl-3-oxo-tetra-decanoyl-ACPNADP+ oxidoreductase, encoded by g.25881.CDS.1307 or g.25881.CDS.543 or g.25881.CDS.638 or g.25881.CDS.3316.
- 13-methyl-3-hydroxy-tetra-decanoyl-ACP -> 13-methyl-trans-tetra-dec-2-enoyl-ACP + H2O in the cytosol. 13-methyl-3-hydroxy-tetra-decanoyl-ACP hydro-lyase, encoded by unknown gene.
- 13-methyl-trans-tetra-dec-2-enoyl-ACP + H+ + NADH -> 13-methyl-tetra-decanoyl-ACP + NAD+ in the cytosol. 13-methyl-trans-tetra-dec-2-enoyl-ACPNAD+ oxidoreductase (A-specific), encoded by g.25881.CDS.1823.
- 13-methyl-tetra-decanoyl-ACP + H+ + Malonyl-[acyl-carrier protein] -> 15-methyl-3-oxo-hexa-decanoyl-ACP + acyl carrier protein + CO2 in the cytosol. 13-methyl-tetra-decanoyl-ACPmalonyl-[acyl-carrier-protein] C-acyltransferase (decarboxylating), encoded by (g.25881.CDS.3088) and (g.25881.CDS.3131).
- 15-methyl-3-oxo-hexa-decanoyl-ACP + H+ + NADPH <-> 15-methyl-3-hydroxy-hexa-decanoyl-ACP + NADP+ in the cytosol. 15-methyl-3-oxo-hexa-decanoyl-ACPNADP+ oxidoreductase, encoded by g.25881.CDS.3316 or g.25881.CDS.543 or g.25881.CDS.638 or g.25881.CDS.1307.
- 15-methyl-3-hydroxy-hexa-decanoyl-ACP -> 15-methyl-trans-hexa-dec-2-enoyl-ACP + H2O in the cytosol. 15-methyl-3-hydroxy-hexa-decanoyl-ACP hydro-lyase, encoded by unknown gene.
- 15-methyl-trans-hexa-dec-2-enoyl-ACP + H+ + NADH -> 15-methyl-hexa-decanoyl-ACP + NAD+ in the cytosol. 15-methyl-trans-hexa-dec-2-enoyl-ACPNAD+ oxidoreductase (A-specific), encoded by g.25881.CDS.1823.
- 2-methylbutanoyl-ACP,2-methylbutyryl-ACP + H+ + Malonyl-[acyl-carrier protein] -> 4-methyl-3-oxo-hexanoyl-ACP + acyl carrier protein + CO2 in the cytosol. 4-methyl-3-oxo-hexanoyl-ACPmalonyl-[acyl-carrier-protein] C-acyltransferase (decarboxylating), encoded by (g.25881.CDS.3131) and (g.25881.CDS.3088).
- 4-methyl-3-oxo-hexanoyl-ACP + H+ + NADPH <-> 4-methyl-3-hydroxy-hexanoyl-ACP + NADP+ in the cytosol. 4-methyl-3-oxo-hexanoyl-ACPNADP+ oxidoreductase, encoded by g.25881.CDS.1307 or g.25881.CDS.543 or g.25881.CDS.3316 or g.25881.CDS.638.
- 4-methyl-3-hydroxy-hexanoyl-ACP -> 4-methyl-trans-hex-2-enoyl-ACP + H2O in the cytosol. 4-methyl-3-hydroxy-hexanoyl-ACP hydro-lyase, encoded by unknown gene.
- 4-methyl-trans-hex-2-enoyl-ACP + H+ + NADH -> 4-methyl-hexanoyl-ACP + NAD+ in the cytosol. 4-methyl-trans-hex-2-enoyl-ACPNAD+ oxidoreductase (A-specific), encoded by g.25881.CDS.1823.
- 4-methyl-hexanoyl-ACP + H+ + Malonyl-[acyl-carrier protein] -> 6-methyl-3-oxo-octanoyl-ACP + acyl carrier protein + CO2 in the cytosol. 4-methyl-hexanoyl-ACPmalonyl-[acyl-carrier-protein] C-acyltransferase (decarboxylating), encoded by (g.25881.CDS.3088) and (g.25881.CDS.3131).
- 6-methyl-3-oxo-octanoyl-ACP + H+ + NADPH <-> 6-methyl-3-hydroxy-octanoyl-ACP + NADP+ in the cytosol. 6-methyl-3-oxo-octanoyl-ACPNADP+ oxidoreductase, encoded by g.25881.CDS.1307 or g.25881.CDS.638 or g.25881.CDS.543 or g.25881.CDS.3316.
- 6-methyl-3-hydroxy-octanoyl-ACP -> 6-methyl-trans-oct-2-enoyl-ACP + H2O in the cytosol. 6-methyl-3-hydroxy-octanoyl-ACP hydro-lyase, encoded by unknown gene.
- 6-methyl-trans-oct-2-enoyl-ACP + H+ + NADH -> 6-methyl-octanoyl-ACP + NAD+ in the cytosol. 6-methyl-trans-oct-2-enoyl-ACPNAD+ oxidoreductase (A-specific), encoded by g.25881.CDS.1823.
- 6-methyl-octanoyl-ACP + H+ + Malonyl-[acyl-carrier protein] -> 8-methyl-3-oxo-decanoyl-ACP + acyl carrier protein + CO2 in the cytosol. 6-methyl-octanoyl-ACPmalonyl-[acyl-carrier-protein] C-acyltransferase (decarboxylating), encoded by (g.25881.CDS.3131) and (g.25881.CDS.3088).
- 8-methyl-3-oxo-decanoyl-ACP + H+ + NADPH <-> 8-methyl-3-hydroxy-decanoyl-ACP + NADP+ in the cytosol. 8-methyl-3-oxo-decanoyl-ACPNADP+ oxidoreductase, encoded by g.25881.CDS.1307 or g.25881.CDS.543 or g.25881.CDS.3316 or g.25881.CDS.638.
- 8-methyl-3-hydroxy-decanoyl-ACP -> 8-methyl-trans-dec-2-enoyl-ACP + H2O in the cytosol. 8-methyl-3-hydroxy-decanoyl-ACP hydro-lyase, encoded by unknown gene.
- 8-methyl-trans-dec-2-enoyl-ACP + H+ + NADH -> 8-methyl-decanoyl-ACP + NAD+ in the cytosol. 8-methyl-trans-dec-2-enoyl-ACPNAD+ oxidoreductase (A-specific), encoded by g.25881.CDS.1823.
- 8-methyl-decanoyl-ACP + H+ + Malonyl-[acyl-carrier protein] -> 10-methyl-3-oxo-dodecanoyl-ACP + acyl carrier protein + CO2 in the cytosol. 8-methyl-decanoyl-ACPmalonyl-[acyl-carrier-protein] C-acyltransferase (decarboxylating), encoded by (g.25881.CDS.3131) and (g.25881.CDS.3088).
- 10-methyl-3-oxo-dodecanoyl-ACP + H+ + NADPH <-> 10-methyl-3-hydroxy-dodecanoyl-ACP + NADP+ in the cytosol. 10-methyl-3-oxo-dodecanoyl-ACPNADP+ oxidoreductase, encoded by g.25881.CDS.543 or g.25881.CDS.638 or g.25881.CDS.3316 or g.25881.CDS.1307.
- 10-methyl-3-hydroxy-dodecanoyl-ACP -> 10-methyl-trans-dodec-2-enoyl-ACP + H2O in the cytosol. 10-methyl-3-hydroxy-dodecanoyl-ACP hydro-lyase, encoded by unknown gene.
- 10-methyl-trans-dodec-2-enoyl-ACP + H+ + NADH -> 10-methyl-dodecanoyl-ACP + NAD+ in the cytosol. 10-methyl-trans-dodec-2-enoyl-ACPNAD+ oxidoreductase (A-specific), encoded by g.25881.CDS.1823.
- 10-methyl-dodecanoyl-ACP + H+ + Malonyl-[acyl-carrier protein] -> 12-methyl-3-oxo-tetra-decanoyl-ACP + acyl carrier protein + CO2 in the cytosol. 10-methyl-dodecanoyl-ACPmalonyl-[acyl-carrier-protein] C-acyltransferase (decarboxylating), encoded by (g.25881.CDS.3131) and (g.25881.CDS.3088).
- 12-methyl-3-oxo-tetra-decanoyl-ACP + H+ + NADPH <-> 12-methyl-3-hydroxy-tetra-decanoyl-ACP + NADP+ in the cytosol. 12-methyl-3-oxo-tetra-decanoyl-ACPNADP+ oxidoreductase, encoded by g.25881.CDS.543 or g.25881.CDS.638 or g.25881.CDS.3316 or g.25881.CDS.1307.
- 12-methyl-3-hydroxy-tetra-decanoyl-ACP -> 12-methyl-trans-tetra-dec-2-enoyl-ACP + H2O in the cytosol. 12-methyl-3-hydroxy-tetra-decanoyl-ACP hydro-lyase, encoded by unknown gene.
- 12-methyl-trans-tetra-dec-2-enoyl-ACP + H+ + NADH -> 12-methyl-tetra-decanoyl-ACP + NAD+ in the cytosol. 12-methyl-trans-tetra-dec-2-enoyl-ACPNAD+ oxidoreductase (A-specific), encoded by g.25881.CDS.1823.
- 12-methyl-tetra-decanoyl-ACP + H+ + Malonyl-[acyl-carrier protein] -> 14-methyl-3-oxo-hexa-decanoyl-ACP + acyl carrier protein + CO2 in the cytosol. 12-methyl-tetra-decanoyl-ACPmalonyl-[acyl-carrier-protein] C-acyltransferase (decarboxylating), encoded by (g.25881.CDS.3131) and (g.25881.CDS.3088).
- 14-methyl-3-oxo-hexa-decanoyl-ACP + H+ + NADPH <-> 14-methyl-3-hydroxy-hexa-decanoyl-ACP + NADP+ in the cytosol. 14-methyl-3-oxo-hexa-decanoyl-ACPNADP+ oxidoreductase, encoded by g.25881.CDS.1307 or g.25881.CDS.3316 or g.25881.CDS.543 or g.25881.CDS.638.
- 14-methyl-3-hydroxy-hexa-decanoyl-ACP -> 14-methyl-trans-hexa-dec-2-enoyl-ACP + H2O in the cytosol. 14-methyl-3-hydroxy-hexa-decanoyl-ACP hydro-lyase, encoded by unknown gene.
- 14-methyl-trans-hexa-dec-2-enoyl-ACP + H+ + NADH -> 14-methyl-hexa-decanoyl-ACP + NAD+ in the cytosol. 14-methyl-trans-hexa-dec-2-enoyl-ACPNAD+ oxidoreductase (A-specific), encoded by g.25881.CDS.1823.
- 10-methyl-trans-undec-2-enoyl-ACP + H+ + NADH -> 10-methyl-undecanoyl-ACP + NAD+ in the cytosol. 10-methyl-trans-undec-2-enoyl-ACPNAD+ oxidoreductase (A-specific), encoded by g.25881.CDS.1823.
- 10-methyl-undecanoyl-ACP + H+ + Malonyl-[acyl-carrier protein] -> 12-methyl-3-oxo-tridecanoyl-ACP + acyl carrier protein + CO2 in the cytosol. 10-methyl-undecanoyl-ACPmalonyl-[acyl-carrier-protein] C-acyltransferase (decarboxylating), encoded by (g.25881.CDS.3088) and (g.25881.CDS.3131).
- 12-methyl-3-oxo-tridecanoyl-ACP + H+ + NADPH <-> 12-methyl-3-hydroxy-tridecanoyl-ACP + NADP+ in the cytosol. 12-methyl-3-oxo-tridecanoyl-ACPNADP+ oxidoreductase, encoded by g.25881.CDS.1307 or g.25881.CDS.543 or g.25881.CDS.638 or g.25881.CDS.3316.
- 12-methyl-trans-tridec-2-enoyl-ACP + H+ + NADH -> 12-methyl-tridecanoyl-ACP + NAD+ in the cytosol. 12-methyl-trans-tridec-2-enoyl-ACPNAD+ oxidoreductase (A-specific), encoded by g.25881.CDS.1823.
- 12-methyl-tridecanoyl-ACP + H+ + Malonyl-[acyl-carrier protein] -> 14-methyl-3-oxo-pentadecanoyl-ACP + acyl carrier protein + CO2 in the cytosol. 12-methyl-tridecanoyl-ACPmalonyl-[acyl-carrier-protein] C-acyltransferase (decarboxylating), encoded by (g.25881.CDS.3131) and (g.25881.CDS.3088).
- 14-methyl-3-oxo-pentadecanoyl-ACP + H+ + NADPH <-> 14-methyl-3-hydroxy-pentadecanoyl-ACP + NADP+ in the cytosol. 14-methyl-3-oxo-pentadecanoyl-ACPNADP+ oxidoreductase, encoded by g.25881.CDS.3316 or g.25881.CDS.543 or g.25881.CDS.638 or g.25881.CDS.1307.
- 14-methyl-trans-pentadec-2-enoyl-ACP + H+ + NADH -> 14-methyl-pentadecanoyl-ACP + NAD+ in the cytosol. 14-methyl-trans-pentadec-2-enoyl-ACPNAD+ oxidoreductase (A-specific), encoded by g.25881.CDS.1823.
- 4-methyl-trans-pent-2-enoyl-ACP + H+ + NADH -> 4-methyl-pentanoyl-ACP + NAD+ in the cytosol. 4-methyl-trans-pent-2-enoyl-ACPNAD+ oxidoreductase (A-specific), encoded by g.25881.CDS.1823.
- 4-methyl-pentanoyl-ACP + H+ + Malonyl-[acyl-carrier protein] -> 6-methyl-3-oxo-heptanoyl-ACP + acyl carrier protein + CO2 in the cytosol. 4-methyl-pentanoyl-ACPmalonyl-[acyl-carrier-protein] C-acyltransferase (decarboxylating), encoded by (g.25881.CDS.3131) and (g.25881.CDS.3088).
- 6-methyl-3-oxo-heptanoyl-ACP + H+ + NADPH <-> 6-methyl-3-hydroxy-heptanoyl-ACP + NADP+ in the cytosol. 6-methyl-3-oxo-heptanoyl-ACPNADP+ oxidoreductase, encoded by g.25881.CDS.1307 or g.25881.CDS.638 or g.25881.CDS.543 or g.25881.CDS.3316.
- 6-methyl-trans-hept-2-enoyl-ACP + H+ + NADH -> 6-methyl-heptanoyl-ACP + NAD+ in the cytosol. 6-methyl-trans-hept-2-enoyl-ACPNAD+ oxidoreductase (A-specific), encoded by g.25881.CDS.1823.
- 6-methyl-heptanoyl-ACP + H+ + Malonyl-[acyl-carrier protein] -> 8-methyl-3-oxo-nonanoyl-ACP + acyl carrier protein + CO2 in the cytosol. 6-methyl-heptanoyl-ACPmalonyl-[acyl-carrier-protein] C-acyltransferase (decarboxylating), encoded by (g.25881.CDS.3131) and (g.25881.CDS.3088).
- 8-methyl-3-oxo-nonanoyl-ACP + H+ + NADPH <-> 8-methyl-3-hydroxy-nonanoyl-ACP + NADP+ in the cytosol. 8-methyl-3-oxo-nonanoyl-ACPNADP+ oxidoreductase, encoded by g.25881.CDS.543 or g.25881.CDS.638 or g.25881.CDS.3316 or g.25881.CDS.1307.
- 8-methyl-trans-non-2-enoyl-ACP + H+ + NADH -> 8-methyl-nonanoyl-ACP + NAD+ in the cytosol. 8-methyl-trans-non-2-enoyl-ACPNAD+ oxidoreductase (A-specific), encoded by g.25881.CDS.1823.
- 8-methyl-nonanoyl-ACP + H+ + Malonyl-[acyl-carrier protein] -> 10-methyl-3-oxo-undecanoyl-ACP + acyl carrier protein + CO2 in the cytosol. 8-methyl-nonanoyl-ACPmalonyl-[acyl-carrier-protein] C-acyltransferase (decarboxylating), encoded by (g.25881.CDS.3088) and (g.25881.CDS.3131).
- 10-methyl-3-oxo-undecanoyl-ACP + H+ + NADPH <-> 10-methyl-3-hydroxy-undecanoyl-ACP + NADP+ in the cytosol. 10-methyl-3-oxo-undecanoyl-ACPNADP+ oxidoreductase, encoded by g.25881.CDS.638 or g.25881.CDS.543 or g.25881.CDS.3316 or g.25881.CDS.1307.
- 2-Methylprop-2-enoyl-CoA + H2O -> (S)-3-Hydroxyisobutyryl-CoA in the cytosol. 3-hydroxyacyl-CoA dehydratase (3-hydroxyisobutyryl-CoA) (EC 4.2.1.17), encoded by g.25881.CDS.784 or g.25881.CDS.3727.
- 2-methylcrotonoyl-CoA(4-) + H2O <-> (2S,3S)-3-hydroxy-2-methylbutanoyl-CoA(4-) in the cytosol. 2-Methylprop-2-enoyl-CoA (2-Methylbut-2-enoyl-CoA), encoded by g.25881.CDS.3727 or g.25881.CDS.784.
- (2S,3S)-3-hydroxy-2-methylbutanoyl-CoA(4-) + NAD+ <-> 2-methylacetoacetyl-CoA(4-) + H+ + NADH in the cytosol. 3-hydroxyacyl-CoA dehydrogenase (2-Methylacetoacetyl-CoA) (EC 1.1.1.178, 1.1.1.35), encoded by ((g.25881.CDS.3727 or g.25881.CDS.784)) or ((g.25881.CDS.784 or g.25881.CDS.3727)).
- ATP + CoA + tetradecanoate (n-C14:0) <-> AMP + Diphosphate + Tetradecanoyl-CoA (n-C14:0CoA) in the cytosol. fatty-acid--CoA ligase (tetradecanoate), encoded by g.25881.CDS.1885.
- ATP + CoA + Hexadecanoate (n-C16:0) <-> AMP + Palmitoyl-CoA (n-C16:0CoA) + Diphosphate in the cytosol. fatty-acid--CoA ligase (hexadecanoate) (EC 6.2.1.3), encoded by g.25881.CDS.1885.
- ATP + CoA + Hexadecenoate (n-C16:1) <-> AMP + Hexadecenoyl-CoA (n-C16:1CoA) + Diphosphate in the cytosol. Fatty-Acid- Coenzyme A Ligase (Hexadecenoate), encoded by g.25881.CDS.1885.
- ATP + CoA + octadecanoate (n-C18:0) <-> AMP + Diphosphate + Stearoyl-CoA (n-C18:0CoA) in the cytosol. fatty-acid--CoA ligase (octadecanoate) (EC 6.2.1.3), encoded by g.25881.CDS.1885.
- ATP + CoA + octadecenoate (n-C18:1) <-> AMP + Octadecenoyl-CoA (n-C18:1CoA) + Diphosphate in the cytosol. fatty-acid--CoA ligase (octadecenoate), encoded by g.25881.CDS.1885.
- ATP + CoA + Fatty acid (Anteiso-C15:0) <-> fa4coa,Anteiso-C15:0 CoA Anteisopentadecanoyl-CoA + AMP + Diphosphate in the cytosol. fatty-acid--CoA ligase (ANTEISO15), encoded by g.25881.CDS.1885.
- ATP + CoA + Fatty acid (Anteiso-C17:0) <-> fa12coa,Anteiso-C17:0 CoA Anteisoheptadecanoyl-CoA + AMP + Diphosphate in the cytosol. fatty-acid--CoA ligase (ANTEISO17), encoded by g.25881.CDS.1885.
- ATP + CoA + Fatty acid (Iso-C14:0) <-> AMP + fa1coa,Iso-C14:0 CoA Isotetradecanoyl-CoA + Diphosphate in the cytosol. fatty-acid--CoA ligase (ISO14), encoded by g.25881.CDS.1885.
- ATP + CoA + Fatty acid (Iso-C15:0) <-> AMP + fa3coa,Iso-C15:0 CoA Isopentadecanoyl-CoA + Diphosphate in the cytosol. fatty-acid--CoA ligase (ISO15), encoded by g.25881.CDS.1885.
- ATP + CoA + Fatty acid (iso-C16:0) <-> AMP + fa6coa,Iso-C16:0 CoA Isohexadecanoyl-CoA + Diphosphate in the cytosol. fatty-acid--CoA ligase (ISO16), encoded by g.25881.CDS.1885.
- ATP + CoA + Fatty acid (Iso-C17:0) <-> AMP + fa11coa, Iso-C17:0 CoA Isoheptadecanoyl-CoA + Diphosphate in the cytosol. fatty-acid--CoA ligase (ISO17), encoded by g.25881.CDS.1885.
- Acetoacetyl-CoA + H+ + NADH <-> (S)-3-hydroxybutanoyl-CoA(4-) + NAD+ in the cytosol. 3-hydroxyacyl-CoA dehydrogenase (acetoacetyl-CoA) (EC 1.1.1.35), encoded by ((g.25881.CDS.3727 or g.25881.CDS.784)) or ((g.25881.CDS.3727 or g.25881.CDS.784)).
- (S)-3-hydroxybutanoyl-CoA(4-) <-> crotonoyl-CoA(4-) + H2O in the cytosol. 3-hydroxyacyl-CoA dehydratase (3-hydroxybutanoyl-CoA) (EC 4.2.1.150, 4.2.1.17, 4.2.1.55), encoded by g.25881.CDS.784 or g.25881.CDS.3727.
- 3-Oxohexanoyl-CoA + H+ + NADH <-> (S)-3-Hydroxyhexanoyl-CoA + NAD+ in the cytosol. 3-hydroxyacyl-CoA dehydrogenase (3-oxohexanoyl-CoA) (EC 1.1.1.211, 1.1.1.35), encoded by ((g.25881.CDS.784 or g.25881.CDS.3727)) or ((g.25881.CDS.784 or g.25881.CDS.3727)).
- 3-Oxooctanoyl-CoA + H+ + NADH <-> (S)-3-Hydroxyoctanoyl-CoA + NAD+ in the cytosol. 3-hydroxyacyl-CoA dehydrogenase (3-oxooctanoyl-CoA) (EC 1.1.1.211, 1.1.1.35), encoded by ((g.25881.CDS.3727 or g.25881.CDS.784)) or ((g.25881.CDS.3727 or g.25881.CDS.784)).
- (S)-3-Hydroxyoctanoyl-CoA <-> H2O + trans-Oct-2-enoyl-CoA in the cytosol. 3-hydroxyacyl-CoA dehydratase (3-hydroxyoctanoyl-CoA) (EC 4.2.1.17, 4.2.1.74), encoded by g.25881.CDS.784 or g.25881.CDS.3727.
- H+ + NADH + trans-Oct-2-enoyl-CoA -> NAD+ + Octanoyl-CoA (n-C8:0CoA) in the cytosol. acyl-CoA dehydrogenase (octanoyl-CoA), reversed, encoded by g.25881.CDS.2399.
- 3-Oxodecanoyl-CoA + H+ + NADH <-> (S)-3-Hydroxydecanoyl-CoA + NAD+ in the cytosol. 3-hydroxyacyl-CoA dehydrogenase (3-oxodecanoyl-CoA) (EC 1.1.1.211, 1.1.1.35), encoded by ((g.25881.CDS.784 or g.25881.CDS.3727)) or ((g.25881.CDS.3727 or g.25881.CDS.784)).
- (S)-3-Hydroxydecanoyl-CoA <-> trans-Dec-2-enoyl-CoA + H2O in the cytosol. 3-hydroxyacyl-CoA dehydratase (3-hydroxydecanoyl-CoA) (EC 4.2.1.17, 4.2.1.74), encoded by g.25881.CDS.3727 or g.25881.CDS.784.
- trans-Dec-2-enoyl-CoA + H+ + NADH -> Decanoyl-CoA (n-C10:0CoA) + NAD+ in the cytosol. acyl-CoA dehydrogenase (decanoyl-CoA), reversed, encoded by g.25881.CDS.2399.
- 3-Oxododecanoyl-CoA + H+ + NADH <-> (S)-3-Hydroxydodecanoyl-CoA + NAD+ in the cytosol. 3-hydroxyacyl-CoA dehydrogenase (3-oxododecanoyl-CoA) (EC 1.1.1.211, 1.1.1.35), encoded by ((g.25881.CDS.3727 or g.25881.CDS.784)) or ((g.25881.CDS.3727 or g.25881.CDS.784)).
- (S)-3-Hydroxydodecanoyl-CoA <-> trans-Dodec-2-enoyl-CoA + H2O in the cytosol. 3-hydroxyacyl-CoA dehydratase (3-hydroxydodecanoyl-CoA) (EC 4.2.1.17, 4.2.1.74), encoded by g.25881.CDS.784 or g.25881.CDS.3727.
- trans-Dodec-2-enoyl-CoA + H+ + NADH -> Dodecanoyl-CoA (n-C12:0CoA) + NAD+ in the cytosol. acyl-CoA dehydrogenase (dodecanoyl-CoA), reversed, encoded by g.25881.CDS.2399.
- 3-Oxotetradecanoyl-CoA + H+ + NADH <-> (S)-3-Hydroxytetradecanoyl-CoA + NAD+ in the cytosol. 3-hydroxyacyl-CoA dehydrogenase (3-oxotetradecanoyl-CoA) (EC 1.1.1.211, 1.1.1.35), encoded by ((g.25881.CDS.784 or g.25881.CDS.3727)) or ((g.25881.CDS.784 or g.25881.CDS.3727)).
- (S)-3-Hydroxytetradecanoyl-CoA <-> H2O + trans-Tetradec-2-enoyl-CoA in the cytosol. 3-hydroxyacyl-CoA dehydratase (3-hydroxytetradecanoyl-CoA) (EC 4.2.1.17, 4.2.1.74), encoded by g.25881.CDS.3727 or g.25881.CDS.784.
- H+ + NADH + trans-Tetradec-2-enoyl-CoA -> NAD+ + Tetradecanoyl-CoA (n-C14:0CoA) in the cytosol. acyl-CoA dehydrogenase (tetradecanoyl-CoA), reversed, encoded by g.25881.CDS.2399.
- 3-oxopalmitoyl-CoA(4-) + H+ + NADH <-> (S)-3-Hydroxyhexadecanoyl-CoA + NAD+ in the cytosol. 3-hydroxyacyl-CoA dehydrogenase (3-oxohexadecanoyl-CoA) (EC 1.1.1.211, 1.1.1.35), encoded by ((g.25881.CDS.784 or g.25881.CDS.3727)) or ((g.25881.CDS.3727 or g.25881.CDS.784)).
- (S)-3-Hydroxyhexadecanoyl-CoA <-> H2O + trans-Hexadec-2-enoyl-CoA in the cytosol. 3-hydroxyacyl-CoA dehydratase (3-hydroxyhexadecanoyl-CoA) (EC 4.2.1.17, 4.2.1.74), encoded by g.25881.CDS.3727 or g.25881.CDS.784.
- H+ + trans-Hexadec-2-enoyl-CoA + NADH -> NAD+ + Palmitoyl-CoA (n-C16:0CoA) in the cytosol. acyl-CoA dehydrogenase (hexadecanoyl-CoA), irreversible, encoded by g.25881.CDS.2399.
- (3S)-3-Hydroxyadipyl-CoA + NAD+ -> H+ + NADH + 3-Oxoadipyl-CoA in the cytosol. 3-hydroxyadipyl-CoA dehydrogenase (NADH) (EC 1.1.1.157, 1.1.1.35), encoded by ((g.25881.CDS.3727 or g.25881.CDS.784)) or ((g.25881.CDS.3727 or g.25881.CDS.784)).
- Acetyl-ACP + H+ + Malonyl-[acyl-carrier protein] -> acyl carrier protein + Acetoacetyl-ACP + CO2 in the cytosol. beta-ketoacyl-ACP synthase (EC 2.3.1.-, 2.3.1.179, 2.3.1.180), encoded by ((g.25881.CDS.3088) and (g.25881.CDS.3131)) or ((g.25881.CDS.358)).
- Acetoacetyl-ACP + H+ + NADPH <-> (3R)-3-Hydroxyacyl-[acyl-carrier protein] + NADP+ in the cytosol. 3-oxoacyl-[acyl-carrier-protein] reductase (n-C4:0) (EC 1.1.1.100), encoded by g.25881.CDS.543 or g.25881.CDS.3316 or g.25881.CDS.638 or g.25881.CDS.1307.
- (3R)-3-Hydroxyacyl-[acyl-carrier protein] -> But-2-enoyl-[acyl-carrier protein] + H2O in the cytosol. 3-hydroxyacyl-[acyl-carrier-protein] dehydratase (n-C4:0) (EC 4.2.1.58), encoded by g.25881.CDS.3206.
- But-2-enoyl-[acyl-carrier protein] + H+ + NADH -> Butyryl-ACP (n-C4:0ACP) + NAD+ in the cytosol. enoyl-[acyl-carrier-protein] reductase (NADH) (n-C4:0) (EC 2.3.1.-), encoded by g.25881.CDS.1823.
- Butyryl-ACP (n-C4:0ACP) + H+ + Malonyl-[acyl-carrier protein] -> 3-Oxohexanoyl-[acyl-carrier protein] + acyl carrier protein + CO2 in the cytosol. 3-oxoacyl-[acyl-carrier-protein] synthase (n-C6:0) (EC 2.3.1.86), encoded by ((g.25881.CDS.3131) and (g.25881.CDS.3088)) or ((g.25881.CDS.358)).
- 3-Oxohexanoyl-[acyl-carrier protein] + H+ + NADPH <-> (R)-3-Hydroxyhexanoyl-[acyl-carrier protein] + NADP+ in the cytosol. 3-oxoacyl-[acyl-carrier-protein] reductase (n-C6:0) (EC 1.1.1.100, 2.3.1.-, 2.3.1.85), encoded by g.25881.CDS.1307 or g.25881.CDS.638 or g.25881.CDS.543 or g.25881.CDS.3316.
- (R)-3-Hydroxyhexanoyl-[acyl-carrier protein] -> H2O + trans-Hex-2-enoyl-[acyl-carrier protein] in the cytosol. 3-hydroxyacyl-[acyl-carrier-protein] dehydratase (n-C6:0) (EC 2.3.1.-, 2.3.1.85, 2.3.1.86), encoded by g.25881.CDS.3206.
- H+ + NADH + trans-Hex-2-enoyl-[acyl-carrier protein] -> Hexanoyl-ACP (n-C6:0ACP) + NAD+ in the cytosol. enoyl-[acyl-carrier-protein] reductase (NADH) (n-C6:0) (EC 2.3.1.-), encoded by g.25881.CDS.1823.
- H+ + Hexanoyl-ACP (n-C6:0ACP) + Malonyl-[acyl-carrier protein] -> 3-Oxooctanoyl-[acyl-carrier protein] + acyl carrier protein + CO2 in the cytosol. 3-oxoacyl-[acyl-carrier-protein] synthase (n-C8:0) (EC 2.3.1.86), encoded by ((g.25881.CDS.3131) and (g.25881.CDS.3088)) or ((g.25881.CDS.358)).
- 3-Oxooctanoyl-[acyl-carrier protein] + H+ + NADPH <-> (R)-3-Hydroxyoctanoyl-[acyl-carrier protein] + NADP+ in the cytosol. 3-oxoacyl-[acyl-carrier-protein] reductase (n-C8:0) (EC 1.1.1.100, 2.3.1.-, 2.3.1.85), encoded by g.25881.CDS.1307 or g.25881.CDS.543 or g.25881.CDS.638 or g.25881.CDS.3316.
- (R)-3-Hydroxyoctanoyl-[acyl-carrier protein] -> H2O + trans-Oct-2-enoyl-[acyl-carrier protein] in the cytosol. 3-hydroxyacyl-[acyl-carrier-protein] dehydratase (n-C8:0) (EC 2.3.1.-, 2.3.1.85, 2.3.1.86), encoded by g.25881.CDS.3206.
- H+ + NADH + trans-Oct-2-enoyl-[acyl-carrier protein] -> NAD+ + Octanoyl-ACP (n-C8:0ACP) in the cytosol. enoyl-[acyl-carrier-protein] reductase (NADH) (n-C8:0) (EC 2.3.1.-), encoded by g.25881.CDS.1823.
- H+ + Malonyl-[acyl-carrier protein] + Octanoyl-ACP (n-C8:0ACP) -> 3-Oxodecanoyl-[acyl-carrier protein] + acyl carrier protein + CO2 in the cytosol. 3-oxoacyl-[acyl-carrier-protein] synthase (n-C10:0) (EC 2.3.1.86), encoded by ((g.25881.CDS.3088) and (g.25881.CDS.3131)) or ((g.25881.CDS.358)).
- 3-Oxodecanoyl-[acyl-carrier protein] + H+ + NADPH <-> (R)-3-Hydroxydecanoyl-[acyl-carrier protein] + NADP+ in the cytosol. 3-oxoacyl-[acyl-carrier-protein] reductase (n-C10:0) (EC 1.1.1.100, 2.3.1.-, 2.3.1.85), encoded by g.25881.CDS.1307 or g.25881.CDS.543 or g.25881.CDS.638 or g.25881.CDS.3316.
- (R)-3-Hydroxydecanoyl-[acyl-carrier protein] -> H2O + trans-Dec-2-enoyl-[acyl-carrier protein] in the cytosol. 3-hydroxyacyl-[acyl-carrier-protein] dehydratase (n-C10:0) (EC 2.3.1.-, 2.3.1.85, 2.3.1.86), encoded by ((g.25881.CDS.3206)) or ((g.25881.CDS.3206)).
- H+ + NADH + trans-Dec-2-enoyl-[acyl-carrier protein] -> Decanoyl-ACP (n-C10:0ACP) + NAD+ in the cytosol. enoyl-[acyl-carrier-protein] reductase (NADH) (n-C10:0) (EC 2.3.1.-), encoded by g.25881.CDS.1823.
- Decanoyl-ACP (n-C10:0ACP) + H+ + Malonyl-[acyl-carrier protein] -> 3-Oxododecanoyl-[acyl-carrier protein] + acyl carrier protein + CO2 in the cytosol. 3-oxoacyl-[acyl-carrier-protein] synthase (n-C12:0) (EC 2.3.1.86), encoded by ((g.25881.CDS.3131) and (g.25881.CDS.3088)) or ((g.25881.CDS.358)).
- 3-Oxododecanoyl-[acyl-carrier protein] + H+ + NADPH <-> (R)-3-Hydroxydodecanoyl-[acyl-carrier protein] + NADP+ in the cytosol. 3-oxoacyl-[acyl-carrier-protein] reductase (n-C12:0) (EC 1.1.1.100, 2.3.1.-, 2.3.1.85), encoded by g.25881.CDS.1307 or g.25881.CDS.638 or g.25881.CDS.543 or g.25881.CDS.3316.
- (R)-3-Hydroxydodecanoyl-[acyl-carrier protein] -> H2O + trans-Dodec-2-enoyl-[acyl-carrier protein] in the cytosol. 3-hydroxyacyl-[acyl-carrier-protein] dehydratase (n-C12:0) (EC 2.3.1.-, 2.3.1.85, 2.3.1.86), encoded by ((g.25881.CDS.3206)) or ((g.25881.CDS.3206)).
- H+ + NADH + trans-Dodec-2-enoyl-[acyl-carrier protein] -> Dodecanoyl-ACP (n-C12:0ACP) + NAD+ in the cytosol. enoyl-[acyl-carrier-protein] reductase (NADH) (n-C12:0) (EC 2.3.1.-), encoded by g.25881.CDS.1823.